AGORA2 Bacillus cereus SJ1: Vitamin B2 metabolism
Organism: Bacillus cereus SJ1
13 reactions and 17 genes.

- D-ribulose 5-phosphate(2-) → 3,4-dihydroxy-2-butanone 4-phosphate + Formate + proton in the cytosol. 3,4-Dihydroxy-2-butanone-4-phosphate synthase (EC 4.1.99.12), encoded by 699184.4.2816_6.peg.
- 4-(1-D-Ribitylamino)-5-aminouracil + 3,4-dihydroxy-2-butanone 4-phosphate → 6,7-Dimethyl-8-(1-D-ribityl)lumazine + 2 Water + hydrogenphosphate in the cytosol. riboflavin synthase (EC 2.5.1.9), encoded by 699184.4.2817_8.peg.
- 2 6,7-Dimethyl-8-(1-D-ribityl)lumazine → 4-(1-D-Ribitylamino)-5-aminouracil + Riboflavin in the cytosol. riboflavin synthase (EC 2.5.1.9), encoded by 699184.4.2815_10.peg.
- ATP + Riboflavin → ADP + FMN + proton in the cytosol. Riboflavin Kinase (EC 2.7.1.26), encoded by 699184.4."2029_17_19.peg or 699184.4.5110_17_19.peg or 699184.4.5111_17_19".peg.
- ATP + FMN + proton → Flavin adenine dinucleotide oxidized + Diphosphate in the cytosol. FMN Adenylyltransferase (EC 2.7.7.2), encoded by 699184.4."2029_17_19.peg or 699184.4.5110_17_19.peg or 699184.4.5111_17_19".peg.
- 2,5-Diamino-6-(ribosylamino)-4-(3H)-pyrimidinone 5-phosphate + Water + proton → 5-Amino-6-(5-phosphoribosylamino)uracil + Ammonium in the cytosol. diaminohydroxyphosphoribosylaminopryrimidine deaminase (25drapp) (EC 3.5.4.26), encoded by 699184.4.2814_2_5.peg.
- 5-Amino-6-(5-phosphoribosylamino)uracil + proton + Nicotinamide adenine dinucleotide phosphate - reduced → 5-Amino-6-(5-phosphoribitylamino)uracil + Nicotinamide adenine dinucleotide phosphate in the cytosol. 5-amino-6-(5-phosphoribosylamino)uracil reductase (EC 1.1.1.193), encoded by 699184.4.2814_2_5.peg.
- 5-Amino-6-(5-phosphoribitylamino)uracil + Water → 4-(1-D-Ribitylamino)-5-aminouracil + hydrogenphosphate in the cytosol. pyrimidine phosphatase (EC 3.1.3.-), encoded by 699184.4.2509.peg.
- 4 Fe2+ + 4 proton + O2 → 4 Fe3+ + 2 Water in the cytosol. Ferroxidase (EC 1.16.3.1), encoded by BCSJ1_RS09780 or BCSJ1_RS08450.
- GTP + 3 Water → 2,5-Diamino-6-hydroxy-4-(5-phosphoribosylamino)-pyrimidine + Formate + 2 proton + Diphosphate in the cytosol. GTP cyclohydrolase II (EC 3.5.4.25), encoded by 699184.4.2816_6.peg.
- 2,5-Diamino-6-hydroxy-4-(5-phosphoribosylamino)-pyrimidine + Water + proton → 5-Amino-6-(5-phosphoribosylamino)uracil + Ammonium in the cytosol. diaminohydroxyphosphoribosylaminopyrimidine deaminase (EC 3.5.4.26), encoded by BCSJ1_RS13020 and BCSJ1_RS13020.
- ATP + GTP → AMP + Guanosine 3-diphosphate 5-triphosphate + proton in the cytosol. GTP diphosphokinase (EC 2.7.6.5), encoded by BCSJ1_RS27475 or (BCSJ1_RS17270 or BCSJ1_RS13410 or BCSJ1_RS17275 or BCSJ1_RS11440).
- Water + NMN → hydrogenphosphate + N-Ribosylnicotinamide in the cytosol. 5-Nucleotidase (dTMP) (EC 3.1.3.35, 3.1.3.5, 3.1.3.89), encoded by BCSJ1_RS12975.